One subsystem of KBase model GCF_001263395.1, a genome-scale metabolic model of Bifidobacterium actinocoloniiforme DSM 22766: 8 reactions and 4 genes.
The model file names no subsystems; reactions are grouped by the subsystem or pathway that their identifiers have in BiGG, VMH, KEGG or MetaCyc, so a group may be only a fragment of its pathway.

1. Methylthioadenosine methylthioribohydrolase, EC 3.2.2.16, 3.2.2.9
   H2O + 5-Methylthioadenosine <-> Adenine + 5-Methylthio-D-ribose  (cytosol)
   Genes: AB656_RS06760

2. S-Adenosyl-L-homocysteine homocysteinylribohydrolase, EC 3.2.2.9
   H2O + S-Adenosyl-homocysteine <-> Adenine + S-Ribosylhomocysteine  (cytosol)
   Genes: AB656_RS06760

3. 5-Methyltetrahydropteroyltri-L-glutamate:L-homocysteine S-methyltransferase, EC 2.1.1.14
   Homocysteine + 5-Methyltetrahydropteroyltri-L-glutamate <-> L-Methionine + Tetrahydropteroyltri-L-glutamate  (cytosol)
   Genes: AB656_RS02405

4. ATP:L-methionine S-adenosyltransferase, EC 2.5.1.6
   H2O + ATP + L-Methionine -> Phosphate + PPi + S-Adenosyl-L-methionine + H+  (cytosol)
   Genes: AB656_RS03535

5. L-methionine:oxidized-thioredoxin S-oxidoreductase, EC 1.8.4.13, 1.8.4.14
   H2O + L-Methionine + trdox <-> L-Methionine S-oxide + trdrd  (cytosol)
   Genes: AB656_RS03005

6. L-Cysteine hydrogen-sulfide-lyase (deaminating; pyruvate-forming), EC 4.1.99.1, 4.4.1.1, 4.4.1.28
   NH3 + Pyruvate + H+ + H2S -> H2O + L-Cysteine  (cytosol)

7. 5-Methyltetrahydrofolate:L-homocysteine S-methyltransferase, EC 2.1.1.13
   Homocysteine + 5-Methyltetrahydrofolate -> L-Methionine + Tetrahydrofolate  (cytosol)

8. S-adenosyl-L-methionine methylthioadenosine-lyase (1-aminocyclopropane-1-carboxylate-forming), EC 4.4.1.14
   H+ + 5-Methylthioadenosine + 1-Aminocyclopropane-1-carboxylate -> S-Adenosyl-L-methionine  (cytosol)

Genes: AB656_RS06760, AB656_RS02405, AB656_RS03535, AB656_RS03005

Subsystem: Cysteine and methionine metabolism